Pathway: Glutathione metabolism - Escherichia coli O104:H4 2009EL-2050 (EAEC)
KEGG pathway esm00480
Organism: Escherichia coli O104:H4 2009EL-2050 (EAEC) (Prokaryotes > Bacteria > Enterobacteria > Escherichia)
The steps and any description are KEGG's general ones. This genome's genes are matched to them by orthology.
Class: Metabolism > Metabolism of other amino acids

Glutathione biosynthesis, glutamate => glutathione (module M00118, complete in this genome)
(1) L-Glutamate => gamma-L-Glutamyl-L-cysteine. ATP + L-Glutamate + L-Cysteine <=> ADP + Orthophosphate + gamma-L-Glutamyl-L-cysteine (R00894, EC 6.3.2.2). Catalysed by glutamate---cysteine ligase: O3M_06160; glutamate---cysteine ligase / carboxylate-amine ligase: O3M_18685.
(2) gamma-L-Glutamyl-L-cysteine => Glutathione. ATP + gamma-L-Glutamyl-L-cysteine + Glycine <=> ADP + Orthophosphate + Glutathione (R00497, EC 6.3.2.3). Catalysed by glutathione synthase: O3M_04760.

Further reactions
5-Oxoproline => L-Glutamate. ATP + 5-Oxoproline + 2 H2O <=> ADP + Orthophosphate + L-Glutamate (R00251, EC 3.5.2.9). Catalysed by 5-oxoprolinase (ATP-hydrolysing) subunit A: O3M_18065; 5-oxoprolinase (ATP-hydrolysing) subunit B: O3M_18075; 5-oxoprolinase (ATP-hydrolysing) subunit C: O3M_18070.
NADPH + Glutathione disulfide => NADP+ + Glutathione. 2 Glutathione + NADP+ <=> Glutathione disulfide + NADPH + H+ (R00115, EC 1.8.1.7). Catalysed by glutathione reductase (NADPH): O3M_01445.
Glutathione => Glutathione disulfide. Hydrogen peroxide + 2 Glutathione <=> Glutathione disulfide + 2 H2O (R00274, EC 1.11.1.9). Catalysed by glutathione peroxidase: btuE (O3M_11645).
Glutathione => Cys-Gly + L-Glutamate. Glutathione + H2O <=> Cys-Gly + L-Glutamate (R00494, EC 3.4.19.13). Catalysed by gamma-glutamyltranspeptidase / glutathione hydrolase: ggt (O3M_01875).
Cys-Gly => Glycine + L-Cysteine. Cys-Gly + H2O <=> L-Cysteine + Glycine (R00899, EC 3.4.11.1, 3.4.11.2, 3.4.11.23, 3.4.13.-). Catalysed by leucyl aminopeptidase: O3M_22235; aminopeptidase N: pepN (O3M_16655); dipeptidase D: O3M_20180; PepB aminopeptidase: O3M_06845.
Glutathione + L-Amino acid => (5-L-Glutamyl)-L-amino acid + Cys-Gly. Glutathione + L-Amino acid <=> Cys-Gly + (5-L-Glutamyl)-L-amino acid (R01262, EC 2.3.2.2). Catalysed by gamma-glutamyltranspeptidase / glutathione hydrolase: ggt.
Spermidine + Glutathione => Glutathionylspermidine. ATP + Glutathione + Spermidine <=> ADP + Orthophosphate + Glutathionylspermidine (R01917, EC 6.3.1.8). Catalysed by glutathionylspermidine amidase/synthetase: O3M_04015.
Glutathionylspermidine => Spermidine + Glutathione. Glutathionylspermidine + H2O <=> Glutathione + Spermidine (R01918, EC 3.5.1.78). Catalysed by glutathionylspermidine amidase/synthetase: O3M_04015.
RX + Glutathione => R-S-Glutathione. RX + Glutathione <=> Halide + R-S-Glutathione (R03522, EC 2.5.1.18). Catalysed by glutathione S-transferase: O3M_07940, O3M_12020, O3M_17130.
R-S-Glutathione => R-S-Cysteinylglycine + L-Glutamate. R-S-Glutathione + H2O <=> R-S-Cysteinylglycine + L-Glutamate (R03916, EC 2.3.2.2). Catalysed by gamma-glutamyltranspeptidase / glutathione hydrolase: ggt.
R-S-Cysteinylglycine => S-Substituted L-cysteine + Glycine. R-S-Cysteinylglycine + H2O <=> S-Substituted L-cysteine + Glycine (R04951, EC 3.4.11.1, 3.4.11.2, 3.4.11.23, 3.4.13.-). Catalysed by leucyl aminopeptidase: O3M_22235; aminopeptidase N: pepN; dipeptidase D: O3M_20180; PepB aminopeptidase: O3M_06845.
Glutathione <=> Cys-Gly + 5-Oxoproline (R11861, EC 4.3.2.7). Catalysed by glutathione-specific gamma-glutamylcyclotransferase: O3M_14530.
NADP+ => NADPH. Isocitrate + NADP+ <=> 2-Oxoglutarate + CO2 + NADPH + H+ (R00267, EC 1.1.1.42). Catalysed by isocitrate dehydrogenase: O3M_14855.
NADP+ => NADPH. 6-Phospho-D-gluconate + NADP+ <=> D-Ribulose 5-phosphate + CO2 + NADPH + H+ (R01528, EC 1.1.1.44). Catalysed by 6-phosphogluconate dehydrogenase: O3M_09235.
NADP+ => NADPH. beta-D-Glucose 6-phosphate + NADP+ <=> D-Glucono-1,5-lactone 6-phosphate + NADPH + H+ (R02736, EC 1.1.1.363, 1.1.1.49). Catalysed by glucose-6-phosphate 1-dehydrogenase: O3M_10650.
L-Ornithine => Putrescine. L-Ornithine <=> Putrescine + CO2 (R00670, EC 4.1.1.17). Catalysed by ornithine decarboxylase: O3M_04665, O3M_18165.
Putrescine => Spermidine. S-Adenosylmethioninamine + Putrescine <=> 5'-Methylthioadenosine + Spermidine (R01920, EC 2.5.1.16). Catalysed by spermidine synthase: O3M_20860.
Cadaverine => Aminopropylcadaverine. S-Adenosylmethioninamine + Cadaverine <=> 5'-Methylthioadenosine + Aminopropylcadaverine (R08359, EC 2.5.1.16). Catalysed by spermidine synthase: O3M_20860.

Modules complete in this genome
Glutathione biosynthesis, glutamate => glutathione (M00118)
